AGORA2 Streptococcus pneumoniae GA44288: genome-scale metabolic model of Streptococcus pneumoniae GA44288 (version 2.01)
AGORA2 reconstructs the metabolism of human-associated microbes: drafts from KBase/ModelSEED refined with the DEMETER pipeline (Heinken et al. 2023, PMID 36658342).

The model has 1103 reactions, 952 metabolites and 616 genes. Metabolites by compartment: cytosol 808, extracellular space 144.

Subsystems (reactions, genes):
- Exchange/demand reaction: 158, 108
- Transport, extracellular: 142, 109
- Glycerophospholipid metabolism: 123, 16
- Fatty acid synthesis: 92, 3
- Nucleotide interconversion: 53, 24
- Cell wall biosynthesis: 52, 19
- Glycolysis/gluconeogenesis: 30, 30
- Folate metabolism: 23, 17
- Valine, leucine, and isoleucine metabolism: 22, 12
- Pyrimidine synthesis: 22, 15
- Ubiquinone and other terpenoid-quinone biosynthesis: 21, 0
- Starch and sucrose metabolism: 19, 7
- Peptide metabolism: 18, 2
- Pentose phosphate pathway: 18, 18
- Methionine and cysteine metabolism: 17, 20
- Pyruvate metabolism: 15, 17
- Arginine and proline metabolism: 14, 10
- Aminosugar metabolism: 14, 17
- Vitamin B12 metabolism: 11, 1
- Purine synthesis: 11, 9
- Vitamin B2 metabolism: 11, 9
- Glycine, serine, alanine, and threonine metabolism: 11, 8
- Phenylalanine metabolism: 11, 12
- NAD metabolism: 11, 9
- Galactose metabolism: 10, 14
- CoA synthesis: 9, 8
- Terpenoid backbone biosynthesis: 9, 1
- Thiamine metabolism: 9, 11
- Lysine metabolism: 8, 7
- Alanine and aspartate metabolism: 8, 9
- Tryptophan metabolism: 8, 10
- Plant polysaccharide degradation: 8, 1
- Purine catabolism: 7, 5
- Heme synthesis: 7, 2
- Pyrimidine catabolism: 7, 7
- Fructose and mannose metabolism: 7, 7
- Pentose and glucuronate interconversions: 6, 4
- Glutamate metabolism: 6, 5
- Glutathione metabolism: 5, 3
- Drug metabolism: 5, 3
- Squalene and cholesterol synthesis: 5, 5
- Vitamin B6 metabolism: 4, 4
- Butanoate metabolism: 4, 6
- Reactions with no subsystem: 4, 5
- Urea cycle: 4, 2
- Tetrahydrobiopterin metabolism: 3, 2
- Cholesterol metabolism: 3, 2
- Hyaluronan metabolism: 3, 0
- Inositol phosphate metabolism: 3, 1
- Propanoate metabolism: 3, 4
- Tyrosine metabolism: 3, 4
- Fatty acid oxidation: 2, 3
- Nucleotide salvage pathway: 2, 3
- Citric acid cycle: 2, 0
- Nucleotide sugar metabolism: 2, 2
- Lipopolysaccharide biosynthesis: 2, 2
- tRNA Charging: 2, 1
- ROS detoxification: 2, 2
- Benzoate degradation: 1, 1
- Ascorbate and aldarate metabolism: 1, 1
- Biotin metabolism: 1, 3
- Miscellaneous: 1, 1
- Biosynthesis of siderophore group nonribosomal peptides: 1, 1
- Glyoxylate and dicarboxylate metabolism: 1, 1
- Oxidative phosphorylation: 1, 1
- Lipoate metabolism: 1, 1
- Others: 1, 2
- Sulfur metabolism: 1, 2
- Methane metabolism: 1, 0
- Unassigned: 1, 3